AGORA 1.03 Lactobacillus reuteri CF48-3A: Propanoate metabolism
Organism: Lactobacillus reuteri CF48-3A
3 reactions and 6 genes.

1. S Propane 1 2 diol dehydratase (12PPDSDH)
   (S)-propane-1,2-diol → H2O + Propanal  (cytosol)
   Genes: 525341.3.peg.34 and 525341.3.peg.35 and 525341.3.peg.36

2. Phosphate acetyltransferase (PTA2), EC 2.3.1.222, 2.3.1.8
   phosphate + Propanoyl-CoA → CoA + Propanoyl phosphate  (cytosol)
   Genes: 525341.3.peg.493

3. Propionate kinase (PPAKr), EC 2.7.2.15
   ADP + Propanoyl phosphate ⇌ ATP + propionate  (cytosol)
   Genes: 525341.3.peg.1472 or 525341.3.peg.48

Genes: 525341.3.peg.34, 525341.3.peg.35, 525341.3.peg.36, 525341.3.peg.1472, 525341.3.peg.48, 525341.3.peg.493